Nitrogen metabolism in Shewanella baltica
Subsystem of Shewanella_baltica_S15_bc12_testmultiplegenomes (TheMEMOLab/SalmonMicrobialGenomeAtlas_SMGA), a genome-scale metabolic model of Shewanella baltica. It holds 4 reactions and 2 genes.

reaction | equation | compartment | EC | gene rule | PMID
carbamate hydro-lyase | Carbamate + 2 H+ <-> CO2 + Ammonium | cytosol | - | - | -
NADH:hydroxylamine oxidoreductase | H2O + NAD+ + Ammonium <-> 2 H+ + Hydroxylamine + NADH | cytosol | - | Shewanella_baltica_S15_bc12__testmultiplegenomes.RAST.CDS.1257 | -
nitric oxide dioxygenase | NADH + 2 Nitric oxide + 2 O2 -> H+ + NAD+ + 2 Nitrate | cytosol | 1.14.12.17 | Shewanella_baltica_S15_bc12__testmultiplegenomes.RAST.CDS.3428 | -
nitric oxide dioxygenase | NADPH + 2 Nitric oxide + 2 O2 -> H+ + NADP+ + 2 Nitrate | cytosol | 1.14.12.17 | Shewanella_baltica_S15_bc12__testmultiplegenomes.RAST.CDS.3428 | -